314723.4 (emmamglass/PATHGENN): Reactions with no subsystem
Organism: Borrelia hermsii DAH
70 reactions and 28 genes.
Identifiers like ade:Adeh_1368 are KEGG genes, often of other species, which seem to stand in for this genome's matching genes.

1. Pled, EC 2.7.7.65
   2 GTP <-> 2 PPi + 2 H+ + cdiGMP  (cytosol)
   Genes: ade:Adeh_1368 or hahe:ENC22_03535 or acp:A2cp1_2585

2. Phosphodiesterase (Misleading), EC 3.1.4.52
   H2O + cdiGMP <-> 5'-Phosphoguanylyl(3'->5')guanosine + H+  (cytosol)
   Genes: cak:Caul_4493 or salh:HMF8227_02526 or mad:HP15_p187g91 or psm:PSM_A1198

3. ATP:adenylylsulfate 3'-phosphotransferase, EC 2.7.1.25
   Adenylylselenate + ATP <-> 3'-Phosphoadenylylselenate + ADP + H+  (cytosol)
   Genes: ahu:A6A40_03165 or rpd:RPD_1153 or aar:Acear_2132 or aol:S58_11700

4. Monocarboxylic acid amide amidohydrolase, EC 3.5.1.4
   Monocarboxylic acid amide + H2O <-> Carboxylic acid + NH3  (cytosol)
   Genes: lagg:B0E33_10030

5. 2-Acylglycerol Acylhydrolase, EC 3.1.1.23
   2-Glyceride + H2O <-> Carboxylic acid + H+ + Glycerol  (cytosol)
   Genes: mara:D0851_10170

6. cardiolipin synthase (periplasmic, n-C18:0)
   2 Phosphatidylglycerol dioctadecanoyl <-> cardiolipin tetraoctadecanoyl + Glycerol  (cytosol)

7. cardiolipin hydrolase (periplasm, n-C18:0)
   cardiolipin tetraoctadecanoyl + H2O <-> 1,2-dioctadecanoyl-sn-glycerol 3-phosphate + Phosphatidylglycerol dioctadecanoyl  (cytosol)

8. stearoyl-1-acylglycerol-3-phosphate O-acyltransferase, EC 2.3.1.51
   strcoa + 1-octadecanoyl-sn-glycerol 3-phosphate + H+ <-> 1,2-dioctadecanoyl-sn-glycerol 3-phosphate + CoA  (cytosol)

9. Lipid composition
   0.005 Phosphatidylglycerophosphate ditetradecanoyl + 0.005 Phosphatidylglycerophosphate dihexadecanoyl + 0.005 Phosphatidylglycerol dioctadecanoyl + 0.005 Diglucosyl-1,2 dipalmitoylglycerol + 0.005 Diglucosyl-1,2 dimyristoylglycerol + 0.005 Monoglucosyl-1,2 dipalmitoylglycerol + 0.005 Monoglucosyl-1,2 dimyristoylglycerol -> Lipid  (cytosol)

10. Biomass Reaction
   0.4 Protein biosynthesis + 0.15 RNA transcription + 0.05 DNA replication + 0.05 Lipid + 0.2 Cofactor Pool + 20 H2O + 20 ATP -> Biomass + 20 ADP + 20 Phosphate  (cytosol)

11. N-Acetylmuramoyl-Ala amidohydrolase, EC 3.5.1.28
   N-Acetylmuramoyl-Ala + H2O <-> N-Acetyl-D-muramoate + L-Alanine  (cytosol)
   Genes: bhr:BH0666 or bane:N187_03080 or aar:Acear_1587 or elm:ELI_3850

12. Protein biosynthesis
   0.05 L-Histidine + 0.5 L-Leucine + 0.5 L-Threonine + 0.5 L-Alanine + 0.25 L-Arginine + 0.5 L-Asparagine + 0.5 L-Aspartate + 0.05 L-Cysteine + 0.25 L-Glutamine + 0.5 L-Glutamate + 0.5 Glycine + 0.5 L-Isoleucine + 0.5 L-Lysine + 0.25 L-Methionine + 0.5 L-Phenylalanine + 0.25 L-Proline + 0.5 L-Serine + 0.05 L-Tryptophan + 0.25 L-Tyrosine + 0.5 L-Valine + H2O + 20 ATP -> Protein biosynthesis + 20 ADP + 20 Phosphate  (cytosol)

13. 3'(2'),5'-BISPHOSPHATE-NUCLEOTIDASE-RXN, EC 3.1.3.7
   H2O + Adenosine 3-5-bisphosphate -> Phosphate + AMP  (cytosol)
   Genes: kst:KSMBR1_2007 or bhr:BH0619 or dal:Dalk_2742

14. Glucose 6-Phosphate Dehydrogenase (G6P-A), EC 1.1.1.49
   NADP + 6-O-phosphonato-alpha-D-glucopyranose <-> NADPH + H+ + 6-phospho-D-glucono-1-5-lactone  (cytosol)
   Genes: bhr:BH0636

15. tRNA containing 5-carboxymethylaminomethyl-2-thiouridine:oxygenoxidoreductase, EC 1.5.3.-
   tRNA containing cnm5s2U + O2 + H2O <-> Glyoxalate + tRNA containing 5-aminomethyl-2-thiouridine + H2O2  (cytosol)
   Genes: lkm:EFP84_14390

16. aldehyde dehydrogenase (glyoxylate, NAD)
   H2O + NAD + Glyoxalate <-> Oxalate + NADH + 2 H+  (cytosol)

17. S-adenosyl-L-methionine:tRNA 5-methylaminomethyl-2-thiouridinemethyltransferase, EC 2.1.1.61
   tRNA containing 5-aminomethyl-2-thiouridine + S-Adenosyl-L-methionine <-> tRNA containing 5-methylaminomethyl-2-thiouridylate + S-Adenosyl-homocysteine + H+  (cytosol)
   Genes: lkm:EFP84_14390

18. [enzyme]-S-sulfanylcysteine:tRNA-uridine sulfurtransferase(ATP-hydrolysing), EC 2.8.1.4
   tRNA uridine + C15812 + ATP <-> tRNA containing s2U + C15811 + PPi + AMP  (cytosol)
   Genes: bhi:L283_03420

19. CTP:tRNA cytidylyltransferase, EC 2.7.7.72
   tRNA with a 3' cytidine + CTP <-> tRNA with a 3' CC + PPi + H+  (cytosol)
   Genes: bhr:BH0706

20. ATP:tRNA adenylyltransferase, EC 2.7.7.72
   tRNA with a 3' CC + ATP <-> tRNA with a 3' CCA end + PPi + H+  (cytosol)
   Genes: bhr:BH0706

21. tRNA-guanine:queuine tRNA-ribosyltransferase, EC 2.4.2.29
   Base Q + tRNA guanine <-> tRNA queuine + Guanine  (cytosol)
   Genes: bhr:BH0809 or psf:PSE_3210

22. ATP:N-acetyl-D-glucosamine 1-phosphotransferase, EC 2.7.1.162
   ATP + N-Acetyl-beta-D-glucosamine <-> 2-acetamido-2-deoxy-1-O-phosphonato-alpha-D-glucopyranose + ADP + H+  (cytosol)
   Genes: rva:Rvan_3095

23. Atp:L-Selenomethione S-Adenosyltransferase, EC 2.5.1.6
   H2O + ATP + Selenomethionine <-> Se-Adenosylselenomethionine + Phosphate + PPi + H+  (cytosol)
   Genes: bhr:BH0376

24. DNA replication
   dATP + 0.5 dCTP + TTP + 0.5 dGTP + 4 ATP + H2O -> DNA replication + 4 ADP + 4 Phosphate + PPi  (cytosol)

25. (R)-2-hydroxybutane-1,2,4-tricarboxylate hydro-lyase [(1R,2S)-1-hydroxybutane-1,2,4-tricarboxylate-forming], EC 4.2.1.114
   Homocitrate <-> Homoisocitrate  (cytosol)

26. Hydrogen Sulfide Nadp Oxidoreductase
   3 H2O + NADP + H2S <-> Sulfite + NADPH + 5 H+  (cytosol)

27. Amp,Sulfite:Thioredoxin-Disulfide Oxidoreductase(Adenosine-5'-Phosphosulfate-Forming), EC 1.8.4.10
   APS + trdrd <-> AMP + H+ + Sulfite + trdox  (cytosol)

28. Phosphatidylglycerol synthase (n-C14:0), EC 2.7.8.5
   CDP-1,2-ditetradecanoylglycerol + Glycerol-3-phosphate <-> Phosphatidylglycerophosphate ditetradecanoyl + CMP  (cytosol)

29. RNA transcription
   0.5 CTP + 0.5 UTP + 2 ATP + 0.5 GTP + H2O -> RNA transcription + 2 ADP + 2 Phosphate + PPi  (cytosol)

30. myristoyl-UDP-glucosyltransferase (monoglucosyl)
   1,2-Diacyl-sn-glycerol ditetradecanoyl + UDP-glucose <-> Monoglucosyl-1,2 dimyristoylglycerol + UDP  (cytosol)

31. myristoyl-UDP-glucosyltransferase (diglucosyl)
   UDP-glucose + Monoglucosyl-1,2 dimyristoylglycerol <-> Diglucosyl-1,2 dimyristoylglycerol + UDP  (cytosol)

32. 2-Deoxyuridine,2-Oxoglutarate:Oxygen Oxidoreductase (2'-Hydroxylating), EC 1.14.11.3
   Deoxyuridine + O2 + 2-Oxoglutarate -> CO2 + Succinate + Uridine  (cytosol)

33. NTPase, EC 3.6.1.15
   H2O + dGTP <-> ADP + Phosphate + H+  (cytosol)

34. Sodium Pump, EC 3.6.3.9, 7.2.2.l
   H2O [extracellular] + ATP [cytosol] + 2 K+ [extracellular] + 3 Na+ [extracellular] <-> 2 K+ [cytosol] + ADP [cytosol] + Phosphate [cytosol] + H+ [cytosol] + 3 Na+ [cytosol]

35. Glycerol-3-Phosphate: Acyl-Coa Acyltransferase (16:0), EC 2.3.1.15
   H+ + Glycerol-3-phosphate + Palmitoyl-CoA <-> 1-hexadecanoyl-sn-glycerol 3-phosphate + CoA  (cytosol)

36. palmitoyl-1-acylglycerol-3-phosphate O-acyltransferase, EC 2.3.1.51
   Palmitoyl-CoA + 1-hexadecanoyl-sn-glycerol 3-phosphate <-> CoA + 1,2-dihexadecanoyl-sn-glycerol 3-phosphate  (cytosol)

37. diacylglycerol kinase (n-C16:0), EC 2.7.1.107
   1,2-Diacyl-sn-glycerol dihexadecanoyl + ATP <-> 1,2-dihexadecanoyl-sn-glycerol 3-phosphate + ADP  (cytosol)

38. CDP-Diacylglycerol pyrophostatase (n-C16:0), EC 3.6.1.26
   CDP-1,2-dihexadecanoylglycerol + H2O <-> CMP + H+ + 1,2-dihexadecanoyl-sn-glycerol 3-phosphate  (cytosol)

39. Phosphatidylglycerol synthase (n-C16:0), EC 2.7.8.5
   CDP-1,2-dihexadecanoylglycerol + Glycerol-3-phosphate <-> Phosphatidylglycerophosphate dihexadecanoyl + CMP  (cytosol)

40. palmitoyl-UDP-glucosyltransferase (monoglucosyl)
   UDP-glucose + 1,2-Diacyl-sn-glycerol dihexadecanoyl <-> Monoglucosyl-1,2 dipalmitoylglycerol + UDP  (cytosol)

41. palmitoyl-UDP-glucosyltransferase (diglucosyl)
   UDP-glucose + Monoglucosyl-1,2 dipalmitoylglycerol <-> Diglucosyl-1,2 dipalmitoylglycerol + UDP  (cytosol)

42. L Glutamate Ferredoxin Oxidoreductase Transaminating
   10 2-Oxoglutarate + 10 L-Glutamine + 20 H+ + 7 Reducedferredoxin <-> 20 L-Glutamate + 7 Oxidizedferredoxin  (cytosol)

43. rxn00750
   Dopaquinone + L-Glutamate -> Pyrroloquinoline-quinone + 14 H+  (cytosol)

44. Proline-Multi.C
   ATP + NADPH + L-Glutamate + H+ <-> L-Glutamate5-semialdehyde + NADP + ADP + Phosphate  (cytosol)

45. E 4 Hydroxy 3 Methylbut 2 En 1 Yl Diphosphate Oxidized Ferredoxin Oxidoreductase Hydrating
   10 H+ + 5 2-C-methyl-D-erythritol2-4-cyclodiphosphate + 2 Reducedferredoxin <-> 5 H2O + 5 1-Hydroxy-2-methyl-2-butenyl 4-diphosphate + 2 Oxidizedferredoxin  (cytosol)

46. CDP-Diacylglycerol pyrophostatase (n-C14:0), EC 3.6.1.26
   CDP-1,2-ditetradecanoylglycerol + H2O <-> CMP + H+ + 1,2-ditetradecanoyl-sn-glycerol 3-phosphate  (cytosol)

47. myristoyl-1-acylglycerol-3-phosphate O-acyltransferase, EC 2.3.1.51
   Myristoyl-CoA + 1-tetradecanoyl-sn-glycerol 3-phosphate + H+ <-> 1,2-ditetradecanoyl-sn-glycerol 3-phosphate + CoA  (cytosol)

48. diacylglycerol kinase (n-C14:0), EC 2.7.1.107
   ATP + 1,2-Diacyl-sn-glycerol ditetradecanoyl <-> ADP + 1,2-ditetradecanoyl-sn-glycerol 3-phosphate  (cytosol)

49. 4-Aminobenzoate Hydroxylase, EC 1.14.13.27
   O2 + 2 H+ + ABEE + NADH-P-OR-NOP <-> H2O + CO2 + p-Aminophenol + NAD(P)+  (cytosol)

50. Nitric Oxide,Nad(P)H:Oxygen Oxidoreductase, EC 1.14.12.17
   2 O2 + 2 NO + NADH-P-OR-NOP <-> H+ + 2 Nitrate + NAD(P)+  (cytosol)

51. 5',5'''-P-1,P-4-tetraphosphate phosphorylase
   ADP + GTP + H+ <-> H2O + Phosphate + AppppA  (cytosol)

52. Metanesulfonate reductase (NADPH2), EC 1.8.2.2
   3 H2O + 3 NADP + MTTL <-> 3 NADPH + 4 H+ + methanesulfonate  (cytosol)

53. rxn40643_c, EC 1.14.14.47
   4 O2 + 2 L-Arginine + 4 H+ + 3 Reduced-flavodoxins <-> 2 NO + 4 H2O + 2 Citrulline + 3 Oxidized-flavodoxins  (cytosol)

54. L-aspartate:NADP+ oxidoreductase (deaminating), EC 1.4.1.21
   H2O + NADP + L-Aspartate <-> NADPH + NH3 + Oxaloacetate + H+  (cytosol)

55. 2-Methylpropanoyl-CoA CoA-carbonylmutase, EC 5.4.99.13
   Isobutyryl-CoA <-> Butyryl-CoA  (cytosol)

56. fatty acid oxidation (Butanoyl-CoA )
   H2O + NAD + FAD + Butyryl-CoA <-> NADH + H+ + Acetoacetyl-CoA + FADH2  (cytosol)

57. Lumped Isoleucine Synthesis, EC 1.1.1.86, 4.2.1.9
   NADPH + H+ + 2-Aceto-2-hydroxybutanoate <-> H2O + NADP + 3MOP  (cytosol)

58. Aminotransferase
   3MOP + L-Tyrosine <-> L-Isoleucine + p-hydroxyphenylpyruvate  (cytosol)

59. Valine:(S)-3-methyl-2-oxopentanoate aminotransferase, EC 2.6.1.32
   L-Valine + 3MOP <-> 3-Methyl-2-oxobutanoate + L-Isoleucine  (cytosol)

60. myristoyl-glycerol-3-phosphate O-acyltransferase, EC 2.3.1.15
   Glycerol-3-phosphate + Myristoyl-CoA <-> CoA + 1-tetradecanoyl-sn-glycerol 3-phosphate  (cytosol)

61. Myristicoyl-CoA desaturase (n-C14:0CoA -> n-C14:1CoA)
   NADPH + O2 + 2 H+ + Myristoyl-CoA <-> 2 H2O + NADP + Tetradecenoyl-CoA  (cytosol)

62. Fatty acid oxidation (double bond on odd num. carbon), peroxisomal
   Tetradecenoyl-CoA + 6 H2O + 6 NAD + 5 O2 + 6 CoA <-> 6 NADH + 7 Acetyl-CoA + 5 H2O2 + 7 H+  (cytosol)

63. Fatty acid oxidation (double bond on even num. carbon), peroxisomal
   Hexadecenoyl-CoA + 7 H2O + 7 NAD + NADPH + 7 O2 + 7 CoA <-> 7 NADH + NADP + 8 Acetyl-CoA + 7 H2O2 + 7 H+  (cytosol)

64. Cofactor Pool
   0.005 ABEE + 0.005 Mn2+ + 0.005 Cl- + 0.005 BIOT + 0.005 PAN + 0.005 Pyridoxol + 0.005 Folate + 0.005 Nicotinamide + 0.005 Riboflavin + 0.005 Thiamin + 0.005 Co2+ + 0.005 Mg + 0.005 Na+ + 0.005 Ca2+ + 0.005 Fe2+ + 0.005 K+ + 0.005 Acetyl-CoA + 0.0005 CoA + 0.0005 FAD + 0.005 NAD + 0.005 NADH + 0.005 NADP + 0.005 NADPH + 0.005 ATP + 0.005 ADP + 0.5 Phosphate + 0.005 PPi + 0.005 GTP + 0.005 GDP -> Cofactor Pool  (cytosol)

65. Fatty acid oxidation (double bond on even num. carbon), peroxisomal
   Octadecenoyl-CoA + 8 H2O + 8 NAD + NADPH + 8 O2 + 8 CoA <-> 8 NADH + NADP + 9 Acetyl-CoA + 8 H2O2 + 8 H+  (cytosol)

66. fatty acid oxidation (tetradecansoyl-CoA), peroxisomal
   3 H2O + 3 NAD + 3 O2 + 3 CoA + Lignoceroyl-CoA <-> 3 NADH + 3 Acetyl-CoA + 3 H2O2 + 3 H+ + strcoa  (cytosol)

67. stearoyl-CoA desaturase (n-C18:0CoA -> n-C18:1CoA)
   NADPH + O2 + 2 H+ + strcoa <-> 2 H2O + NADP + Octadecenoyl-CoA  (cytosol)

68. Palmitoyl-CoA desaturase (n-C16:0CoA -> n-C16:1CoA)
   NADPH + O2 + 2 H+ + Palmitoyl-CoA <-> 2 H2O + NADP + Hexadecenoyl-CoA  (cytosol)

69. rxn41598_c, EC 1.18.6.2
   N2 + 40 H2O + 40 ATP + 12 Reduced-ferredoxins <-> 40 ADP + 40 Phosphate + 2 NH3 + 26 H+ + 3 H2 + 12 Oxidized-ferredoxins  (cytosol)

70. rxn41785_c, EC 1.17.1.11
   NAD + 2 Formate + 2 Oxidized-ferredoxins <-> NADH + 2 CO2 + H+ + 2 Reduced-ferredoxins  (cytosol)

Genes: ade:Adeh_1368, hahe:ENC22_03535, acp:A2cp1_2585, cak:Caul_4493, salh:HMF8227_02526, mad:HP15_p187g91, psm:PSM_A1198, ahu:A6A40_03165, rpd:RPD_1153, aar:Acear_2132, aol:S58_11700, lagg:B0E33_10030, bhr:BH0666, bane:N187_03080, aar:Acear_1587, elm:ELI_3850, kst:KSMBR1_2007, bhr:BH0619, dal:Dalk_2742, bhr:BH0636, lkm:EFP84_14390, bhi:L283_03420, bhr:BH0706, bhr:BH0809, psf:PSE_3210, rva:Rvan_3095, mara:D0851_10170, bhr:BH0376